A KEGG organism pathway
Organism: Allorhizobium ampelinum (Prokaryotes > Bacteria > Alphaproteobacteria > Allorhizobium) (part 4 of 9)
Projected from a reference pathway through KEGG orthologs, so not all of it need apply to this organism.

[Reaction sequence 57 (genes listed for only part of it)]
Step 7: D-Fructose 6-phosphate + D-Glyceraldehyde 3-phosphate <=> D-Erythrose 4-phosphate + D-Xylulose 5-phosphate. Reaction R01067 (tktA), as in step 8 of reaction sequence 4.
Step 8: D-Erythrose 4-phosphate + Glycerone phosphate <=> Sedoheptulose 1,7-bisphosphate. Sedoheptulose 1,7-bisphosphate <=> Glycerone phosphate + D-Erythrose 4-phosphate (R01829, EC 4.1.2.13). Catalysed by fructose-bisphosphate aldolase, class I: Avi_3652.
Step 9: From the product of step 7: D-Erythrose 4-phosphate + D-Fructose 6-phosphate <=> Sedoheptulose 7-phosphate + D-Glyceraldehyde 3-phosphate. Reaction R08575 (tal), as in step 7 of reaction sequence 4.
Step 10: From the product of step 8: Sedoheptulose 1,7-bisphosphate <=> Sedoheptulose 7-phosphate. Reaction R01845. No gene is listed for this step.
Step 11: Sedoheptulose 7-phosphate + D-Glyceraldehyde 3-phosphate <=> D-Ribose 5-phosphate + D-Xylulose 5-phosphate. Reaction R01641 (tktA), as in step 6 of reaction sequence 4.
Step 12: D-Ribose 5-phosphate <=> D-Ribulose 5-phosphate. Reaction R01056 (rpiA), as in step 5 of reaction sequence 4.
Step 13: From the product of step 11: D-Xylulose 5-phosphate <=> D-Ribulose 5-phosphate. Reaction R01529 (rpe), as in step 4 of reaction sequence 4.
Step 14: D-Ribulose 5-phosphate <=> D-Ribulose 1,5-bisphosphate. Reaction R01523. No gene is listed for this step.

[Reaction sequence 58 (genes listed for only part of it)]
Step 1: UDP-N-acetyl-alpha-D-glucosamine <=> UDP-3-O-(3-hydroxytetradecanoyl)-N-acetylglucosamine. (3R)-3-Hydroxytetradecanoyl-[acyl-carrier protein] + UDP-N-acetyl-alpha-D-glucosamine <=> Acyl-carrier protein + UDP-3-O-(3-hydroxytetradecanoyl)-N-acetylglucosamine (R04567, EC 2.3.1.129). Catalysed by UDP-N-acetylglucosamine acyltransferase: lpxA (Avi_2513).
Step 2: UDP-3-O-(3-hydroxytetradecanoyl)-N-acetylglucosamine <=> UDP-3-O-(3-hydroxytetradecanoyl)-D-glucosamine. UDP-3-O-(3-hydroxytetradecanoyl)-N-acetylglucosamine + H2O <=> UDP-3-O-(3-hydroxytetradecanoyl)-D-glucosamine + Acetate (R04587, EC 3.5.1.108). Catalysed by UDP-3-O-[3-hydroxymyristoyl] N-acetylglucosamine deacetylase: lpxC (Avi_2881).
Step 3: UDP-3-O-(3-hydroxytetradecanoyl)-D-glucosamine <=> UDP-2,3-bis(3-hydroxytetradecanoyl)glucosamine. UDP-3-O-(3-hydroxytetradecanoyl)-D-glucosamine + (3R)-3-Hydroxytetradecanoyl-[acyl-carrier protein] <=> UDP-2,3-bis(3-hydroxytetradecanoyl)glucosamine + Acyl-carrier protein (R04550, EC 2.3.1.191). Catalysed by UDP-3-O-[3-hydroxymyristoyl] glucosamine N-acyltransferase: lpxD (Avi_2515).
Step 4: UDP-2,3-bis(3-hydroxytetradecanoyl)glucosamine <=> Lipid X. UDP-2,3-bis(3-hydroxytetradecanoyl)glucosamine + H2O <=> UMP + Lipid X (R04549, EC 3.6.1.54). Catalysed by UDP-2,3-diacylglucosamine hydrolase: Avi_2512.
Step 5: UDP-2,3-bis(3-hydroxytetradecanoyl)glucosamine + Lipid X <=> Lipid A disaccharide. UDP-2,3-bis(3-hydroxytetradecanoyl)glucosamine + Lipid X <=> UDP + Lipid A disaccharide (R04606, EC 2.4.1.182). Catalysed by lipid-A-disaccharide synthase: lpxB (Avi_2511).
Step 6: Lipid A disaccharide <=> 2,3,2'3'-Tetrakis(3-hydroxytetradecanoyl)-D-glucosaminyl-1,6-beta-D-glucosamine 1,4'-bisphosphate. ATP + Lipid A disaccharide <=> ADP + 2,3,2'3'-Tetrakis(3-hydroxytetradecanoyl)-D-glucosaminyl-1,6-beta-D-glucosamine 1,4'-bisphosphate (R04657, EC 2.7.1.130). Catalysed by tetraacyldisaccharide 4'-kinase: lpxK (Avi_0897).
Step 7: 2,3,2'3'-Tetrakis(3-hydroxytetradecanoyl)-D-glucosaminyl-1,6-beta-D-glucosamine 1,4'-bisphosphate <=> 3-Deoxy-D-manno-octulosonyl-lipid IV(A). 2,3,2'3'-Tetrakis(3-hydroxytetradecanoyl)-D-glucosaminyl-1,6-beta-D-glucosamine 1,4'-bisphosphate + CMP-3-deoxy-D-manno-octulosonate <=> 3-Deoxy-D-manno-octulosonyl-lipid IV(A) + CMP (R04658, EC 2.4.99.12). Catalysed by 3-deoxy-D-manno-octulosonic-acid transferase: kdtA (Avi_0899).
Step 8: 3-Deoxy-D-manno-octulosonyl-lipid IV(A) <=> KDO2-lipid IVA. 3-Deoxy-D-manno-octulosonyl-lipid IV(A) + CMP-3-deoxy-D-manno-octulosonate <=> KDO2-lipid IVA + CMP (R05074, EC 2.4.99.13). Catalysed by 3-deoxy-D-manno-octulosonic-acid transferase: kdtA.
Step 9: KDO2-lipid IVA <=> Lauroyl-KDO2-lipid IV(A). Dodecanoyl-[acyl-carrier protein] + KDO2-lipid IVA <=> Lauroyl-KDO2-lipid IV(A) + Acyl-carrier protein (R05146, EC 2.3.1.241). Catalysed by Kdo2-lipid IVA lauroyltransferase/acyltransferase: msbB (Avi_2037).
Step 10: Lauroyl-KDO2-lipid IV(A) <=> KDO2-lipid A. Reaction R05075. No gene is listed for this step.

[Reaction sequence 59 (genes listed for only part of it)]
Step 1: Cob(II)yrinate a,c diamide <=> Adenosyl cobyrinate a,c diamide. 2 ATP + 2 Cob(II)yrinate a,c diamide + [Reduced NADPH---hemoprotein reductase] <=> 2 Triphosphate + 2 Adenosyl cobyrinate a,c diamide + [Oxidized NADPH---hemoprotein reductase] (R12184, EC 2.5.1.17). Catalysed by cob(I)alamin adenosyltransferase: Avi_4008; cob(I)alamin adenosyltransferase: cobO (Avi_2646).
Step 2: Adenosyl cobyrinate a,c diamide <=> Adenosyl cobyrinate hexaamide. Adenosyl cobyrinate a,c diamide + 4 L-Glutamine + 4 ATP + 4 H2O <=> Adenosyl cobyrinate hexaamide + 4 L-Glutamate + 4 Orthophosphate + 4 ADP (R05225, EC 6.3.5.10). Catalysed by adenosylcobyric acid synthase: cbiP (Avi_2571).
Step 3: Adenosyl cobyrinate hexaamide <=> Adenosyl cobinamide. ATP + Adenosyl cobyrinate hexaamide + (R)-1-Aminopropan-2-ol <=> ADP + Orthophosphate + Adenosyl cobinamide (R07302, EC 6.3.1.10). Catalysed by cobalamin biosynthesis protein CobC: cobC (Avi_2622); adenosylcobinamide-phosphate synthase: cobD (Avi_2621).
Step 4: Adenosyl cobinamide <=> Adenosyl cobinamide phosphate. Adenosyl cobinamide + ATP <=> Adenosyl cobinamide phosphate + ADP (R05221, EC 2.7.1.156). Catalysed by adenosylcobinamide kinase / adenosylcobinamide-phosphate guanylyltransferase: cobU (Avi_2650). Alternatively: Adenosyl cobinamide + GTP <=> Adenosyl cobinamide phosphate + GDP (R06558, EC 2.7.1.156). Catalysed by adenosylcobinamide kinase / adenosylcobinamide-phosphate guanylyltransferase: cobU.
  Alternative to steps 3-4: Adenosyl cobyrinate hexaamide <=> Adenosyl cobinamide phosphate. Adenosyl cobyrinate hexaamide + D-1-Aminopropan-2-ol O-phosphate + ATP <=> Adenosyl cobinamide phosphate + ADP + Orthophosphate (R06529, EC 6.3.1.10). Catalysed by cobalamin biosynthesis protein CobC: cobC; adenosylcobinamide-phosphate synthase: cobD.
Step 5: Adenosyl cobinamide phosphate <=> Adenosine-GDP-cobinamide. Adenosyl cobinamide phosphate + GTP <=> Adenosine-GDP-cobinamide + Diphosphate (R05222, EC 2.7.7.62). Catalysed by adenosylcobinamide kinase / adenosylcobinamide-phosphate guanylyltransferase: cobU.
Step 6: New starting compound: Dimethylbenzimidazole <=> N1-(5-Phospho-alpha-D-ribosyl)-5,6-dimethylbenzimidazole. Nicotinate D-ribonucleotide + Dimethylbenzimidazole <=> Nicotinate + N1-(5-Phospho-alpha-D-ribosyl)-5,6-dimethylbenzimidazole + H+ (R04148, EC 2.4.2.21). Catalysed by nicotinate-nucleotide--dimethylbenzimidazole phosphoribosyltransferase: Avi_2018.
Step 7: N1-(5-Phospho-alpha-D-ribosyl)-5,6-dimethylbenzimidazole <=> alpha-Ribazole. Reaction R04594. No gene is listed for this step.
Step 8: Adenosine-GDP-cobinamide + alpha-Ribazole <=> Cobamide coenzyme. Cobamide coenzyme + GMP <=> Adenosine-GDP-cobinamide + alpha-Ribazole (R05223, EC 2.7.8.26). Catalysed by adenosylcobinamide-GDP ribazoletransferase: Avi_2016.

[Reaction sequence 60 (genes listed for only part of it)]
Step 1: Uroporphyrinogen III <=> Precorrin 2. Reaction R03194 (cysG, cobA), as in step 1 of reaction sequence 55.
Step 2: Precorrin 2 <=> Precorrin 3A. S-Adenosyl-L-methionine + Precorrin 2 <=> S-Adenosyl-L-homocysteine + Precorrin 3A + H+ (R03948, EC 2.1.1.130). Catalysed by precorrin-2/cobalt-factor-2 C20-methyltransferase: cobI.
Step 3: Precorrin 3A <=> Precorrin 3B. Reaction R05217. No gene is listed for this step.
Step 4: Precorrin 3B <=> Precorrin 4. S-Adenosyl-L-methionine + Precorrin 3B <=> S-Adenosyl-L-homocysteine + Precorrin 4 (R05180, EC 2.1.1.131). Catalysed by cobalt-precorrin 5A hydrolase / cobalt-factor III methyltransferase / precorrin-3B C17-methyltransferase: cobJ.
Step 5: Precorrin 4 <=> Precorrin 5. S-Adenosyl-L-methionine + Precorrin 4 <=> S-Adenosyl-L-homocysteine + Precorrin 5 (R05181, EC 2.1.1.133). Catalysed by precorrin-4/cobalt-precorrin-4 C11-methyltransferase: cobM.
Step 6: Precorrin 5 <=> Precorrin 6X. Reaction R05219. No gene is listed for this step.
Step 7: Precorrin 6X <=> Precorrin 6Y. Precorrin 6Y + NADP+ <=> Precorrin 6X + NADPH + H+ (R05150, EC 1.3.1.54). Catalysed by precorrin-6A/cobalt-precorrin-6A reductase: cobK.
Step 8: Precorrin 6Y <=> Precorrin 8X. 2 S-Adenosyl-L-methionine + Precorrin 6Y <=> 2 S-Adenosyl-L-homocysteine + Precorrin 8X + CO2 (R05149, EC 2.1.1.132). Catalysed by precorrin-6B C5,15-methyltransferase / cobalt-precorrin-6B C5,C15-methyltransferase: cobL.
Step 9: Precorrin 8X <=> Hydrogenobyrinate (R05177, EC 5.4.99.61). Catalysed by precorrin-8X/cobalt-precorrin-8 methylmutase: cobH.
Step 10: Hydrogenobyrinate <=> Hydrogenobyrinate a,c diamide. Hydrogenobyrinate + 2 L-Glutamine + 2 ATP + 2 H2O <=> Hydrogenobyrinate a,c diamide + 2 Orthophosphate + 2 L-Glutamate + 2 ADP (R05224, EC 6.3.5.9). Catalysed by cobyrinic acid a,c-diamide synthase: cobB.
Step 11: Hydrogenobyrinate a,c diamide <=> Cob(II)yrinate a,c diamide. Hydrogenobyrinate a,c diamide + Cobalt ion + ATP + H2O <=> Cob(II)yrinate a,c diamide + Orthophosphate + ADP + H+ (R05227, EC 6.6.1.2). Catalysed by cobaltochelatase CobN: cobN (Avi_2647); cobaltochelatase CobS: cobS (Avi_4046); cobaltochelatase CobT: cobT (Avi_4045).

[Reaction sequence 61 (genes listed for only part of it)]
Step 1: GTP <=> 2,5-Diamino-6-(5-phospho-D-ribosylamino)pyrimidin-4(3H)-one. GTP + 4 H2O <=> Formate + 2,5-Diamino-6-(5-phospho-D-ribosylamino)pyrimidin-4(3H)-one + 2 Orthophosphate (R00425, EC 3.5.4.25). Catalysed by 3,4-dihydroxy 2-butanone 4-phosphate synthase / GTP cyclohydrolase II: ribA (Avi_1014).
Step 2: 2,5-Diamino-6-(5-phospho-D-ribosylamino)pyrimidin-4(3H)-one <=> 5-Amino-6-(5'-phosphoribosylamino)uracil. 2,5-Diamino-6-(5-phospho-D-ribosylamino)pyrimidin-4(3H)-one + H2O <=> 5-Amino-6-(5'-phosphoribosylamino)uracil + Ammonia (R03459, EC 3.5.4.26). Catalysed by diaminohydroxyphosphoribosylaminopyrimidine deaminase / 5-amino-6-(5-phosphoribosylamino)uracil reductase: ribD (Avi_1613).
Step 3: 5-Amino-6-(5'-phosphoribosylamino)uracil <=> 5-Amino-6-(5'-phospho-D-ribitylamino)uracil. 5-Amino-6-(5'-phospho-D-ribitylamino)uracil + NADP+ <=> 5-Amino-6-(5'-phosphoribosylamino)uracil + NADPH + H+ (R03458, EC 1.1.1.193). Catalysed by diaminohydroxyphosphoribosylaminopyrimidine deaminase / 5-amino-6-(5-phosphoribosylamino)uracil reductase: ribD.
Step 4: 5-Amino-6-(5'-phospho-D-ribitylamino)uracil <=> 5-Amino-6-(1-D-ribitylamino)uracil. Reaction R07280. No gene is listed for this step.
Step 5: New starting compound: D-Ribulose 5-phosphate <=> L-3,4-Dihydroxybutan-2-one 4-phosphate. D-Ribulose 5-phosphate <=> L-3,4-Dihydroxybutan-2-one 4-phosphate + Formate (R07281, EC 4.1.99.12). Catalysed by 3,4-dihydroxy 2-butanone 4-phosphate synthase / GTP cyclohydrolase II: ribA.
Step 6: 5-Amino-6-(1-D-ribitylamino)uracil + L-3,4-Dihydroxybutan-2-one 4-phosphate <=> 6,7-Dimethyl-8-(D-ribityl)lumazine. 5-Amino-6-(1-D-ribitylamino)uracil + L-3,4-Dihydroxybutan-2-one 4-phosphate <=> 6,7-Dimethyl-8-(D-ribityl)lumazine + 2 H2O + Orthophosphate (R04457, EC 2.5.1.78). Catalysed by 6,7-dimethyl-8-ribityllumazine synthase: ribH (Avi_1618), Avi_5713.
Step 7: 6,7-Dimethyl-8-(D-ribityl)lumazine <=> Riboflavin. 2 6,7-Dimethyl-8-(D-ribityl)lumazine <=> Riboflavin + 5-Amino-6-(1-D-ribitylamino)uracil (R00066, EC 2.5.1.9). Catalysed by riboflavin synthase: ribc (Avi_1614).
Step 8: Riboflavin <=> FMN. ATP + Riboflavin <=> ADP + FMN (R00549, EC 2.7.1.26). Catalysed by riboflavin kinase / FMN adenylyltransferase: ribF (Avi_5826).
Step 9: FMN <=> FAD. ATP + FMN <=> Diphosphate + FAD (R00161, EC 2.7.7.2). Catalysed by riboflavin kinase / FMN adenylyltransferase: ribF.

[Reaction sequence 62 (genes listed for only part of it)]
Step 1: L-Aspartate <=> 4-Phospho-L-aspartate. Reaction R00480 (lysC), as in step 1 of reaction sequence 8.
Step 2: 4-Phospho-L-aspartate <=> L-Aspartate 4-semialdehyde. Reaction R02291 (asd), as in step 2 of reaction sequence 8.
Step 3: L-Aspartate 4-semialdehyde <=> L-Homoserine. Reaction R01773 (hom), as in step 3 of reaction sequence 19. Alternatively: Reaction R01775 (hom), as in step 3 of reaction sequence 19.
Step 4: L-Homoserine <=> O-Succinyl-L-homoserine. Succinyl-CoA + L-Homoserine <=> CoA + O-Succinyl-L-homoserine (R01777, EC 2.3.1.46). Catalysed by homoserine O-succinyltransferase/O-acetyltransferase: metA (Avi_4253).
Step 5: O-Succinyl-L-homoserine <=> L-Cystathionine. Reaction R03260. No gene is listed for this step.
Step 6: From the product of step 3: L-Homoserine <=> O-Phospho-L-homoserine. Reaction R01771 (Avi_1112, thrB), as in step 4 of reaction sequence 19.
Step 7: O-Phospho-L-homoserine <=> L-Cystathionine. Reaction R13363. No gene is listed for this step.
Step 8: L-Cystathionine <=> L-Homocysteine. L-Cystathionine + H2O <=> L-Homocysteine + Ammonia + Pyruvate (R01286, EC 4.4.1.13). Catalysed by cysteine-S-conjugate beta-lyase: metC (Avi_2549).
Step 9: L-Homocysteine <=> L-Methionine. 5-Methyltetrahydrofolate + L-Homocysteine <=> Tetrahydrofolate + L-Methionine (R00946, EC 2.1.1.13). Catalysed by 5-methyltetrahydrofolate--homocysteine methyltransferase: metH (Avi_2966).

[Reaction sequence 63 (genes listed for only part of it)]
Step 1: D-Glyceraldehyde 3-phosphate + Pyruvate <=> 1-Deoxy-D-xylulose 5-phosphate. Pyruvate + D-Glyceraldehyde 3-phosphate <=> 1-Deoxy-D-xylulose 5-phosphate + CO2 (R05636, EC 2.2.1.7). Catalysed by 1-deoxy-D-xylulose-5-phosphate synthase: dxs (Avi_0997).
Step 2: 1-Deoxy-D-xylulose 5-phosphate <=> 2-C-Methyl-D-erythritol 4-phosphate. 2-C-Methyl-D-erythritol 4-phosphate + NADP+ <=> 1-Deoxy-D-xylulose 5-phosphate + NADPH + H+ (R05688, EC 1.1.1.267). Catalysed by 1-deoxy-D-xylulose-5-phosphate reductoisomerase: dxr (Avi_4083).
Step 3: 2-C-Methyl-D-erythritol 4-phosphate <=> 4-(Cytidine 5'-diphospho)-2-C-methyl-D-erythritol. 2-C-Methyl-D-erythritol 4-phosphate + CTP <=> 4-(Cytidine 5'-diphospho)-2-C-methyl-D-erythritol + Diphosphate (R05633, EC 2.7.7.60). Catalysed by 2-C-methyl-D-erythritol 4-phosphate cytidylyltransferase / 2-C-methyl-D-erythritol 2,4-cyclodiphosphate synthase: ispD (Avi_2131).
Step 4: 4-(Cytidine 5'-diphospho)-2-C-methyl-D-erythritol <=> 2-Phospho-4-(cytidine 5'-diphospho)-2-C-methyl-D-erythritol. 4-(Cytidine 5'-diphospho)-2-C-methyl-D-erythritol + ATP <=> 2-Phospho-4-(cytidine 5'-diphospho)-2-C-methyl-D-erythritol + ADP (R05634, EC 2.7.1.148). Catalysed by 4-diphosphocytidyl-2-C-methyl-D-erythritol kinase: ispE (Avi_0941).
Step 5: 2-Phospho-4-(cytidine 5'-diphospho)-2-C-methyl-D-erythritol <=> 2-C-Methyl-D-erythritol 2,4-cyclodiphosphate. 2-Phospho-4-(cytidine 5'-diphospho)-2-C-methyl-D-erythritol <=> 2-C-Methyl-D-erythritol 2,4-cyclodiphosphate + CMP (R05637, EC 4.6.1.12). Catalysed by 2-C-methyl-D-erythritol 4-phosphate cytidylyltransferase / 2-C-methyl-D-erythritol 2,4-cyclodiphosphate synthase: ispD.
Step 6: 2-C-Methyl-D-erythritol 2,4-cyclodiphosphate <=> 1-Hydroxy-2-methyl-2-butenyl 4-diphosphate. 2-C-Methyl-D-erythritol 2,4-cyclodiphosphate + 2 Reduced ferredoxin <=> 1-Hydroxy-2-methyl-2-butenyl 4-diphosphate + H2O + 2 Oxidized ferredoxin (R08689, EC 1.17.7.1). Catalysed by (E)-4-hydroxy-3-methylbut-2-enyl-diphosphate synthase: ispG (Avi_4332). Alternatively: 1-Hydroxy-2-methyl-2-butenyl 4-diphosphate + H2O + Oxidized flavodoxin <=> 2-C-Methyl-D-erythritol 2,4-cyclodiphosphate + Reduced flavodoxin (R10859, EC 1.17.7.3). Catalysed by (E)-4-hydroxy-3-methylbut-2-enyl-diphosphate synthase: ispG.
Step 7: 1-Hydroxy-2-methyl-2-butenyl 4-diphosphate <=> Isopentenyl diphosphate. 1-Hydroxy-2-methyl-2-butenyl 4-diphosphate + 2 Reduced ferredoxin + 2 H+ <=> Isopentenyl diphosphate + 2 Oxidized ferredoxin + H2O (R05884, EC 1.17.7.4). Catalysed by 4-hydroxy-3-methylbut-2-en-1-yl diphosphate reductase: ispH (Avi_1052).
Step 8: Isopentenyl diphosphate <=> Dimethylallyl diphosphate. Reaction R01123. No gene is listed for this step.

[Reaction sequence 64 (genes listed for only part of it)]
Step 1: Malonyl-[acyl-carrier protein] <=> Malonyl-[acp] methyl ester. Reaction R09543. No gene is listed for this step.
Step 2: Malonyl-[acp] methyl ester <=> 3-Ketoglutaryl-[acp] methyl ester. Malonyl-[acp] methyl ester + Malonyl-[acyl-carrier protein] <=> 3-Ketoglutaryl-[acp] methyl ester + CO2 + Acyl-carrier protein (R10115, EC 2.3.1.179, 2.3.1.41). Catalysed by 3-oxoacyl-[acyl-carrier-protein] synthase I: fabB; 3-oxoacyl-[acyl-carrier-protein] synthase II: fabF, Avi_2033.
Step 3: 3-Ketoglutaryl-[acp] methyl ester <=> 3-Hydroxyglutaryl-[acp] methyl ester. 3-Ketoglutaryl-[acp] methyl ester + NADPH + H+ <=> 3-Hydroxyglutaryl-[acp] methyl ester + NADP+ (R10116, EC 1.1.1.100). Catalysed by 3-oxoacyl-[acyl-carrier protein] reductase: Avi_1391, fabG, Avi_5308, Avi_5877, Avi_5878.
Step 4: 3-Hydroxyglutaryl-[acp] methyl ester <=> Enoylglutaryl-[acp] methyl ester. 3-Hydroxyglutaryl-[acp] methyl ester <=> Enoylglutaryl-[acp] methyl ester + H2O (R10117, EC 4.2.1.59). Catalysed by 3-hydroxyacyl-[acyl-carrier-protein] dehydratase: Avi_2030, fabZ.
Step 5: Enoylglutaryl-[acp] methyl ester <=> Glutaryl-[acp] methyl ester. Enoylglutaryl-[acp] methyl ester + NADPH + H+ <=> Glutaryl-[acp] methyl ester + NADP+ (R10118, EC 1.3.1.10). Catalysed by enoyl-[acyl-carrier protein] reductase I: fabI.
Step 6: Glutaryl-[acp] methyl ester <=> 3-Ketopimeloyl-[acp] methyl ester. Glutaryl-[acp] methyl ester + Malonyl-[acyl-carrier protein] <=> 3-Ketopimeloyl-[acp] methyl ester + CO2 + Acyl-carrier protein (R10119, EC 2.3.1.179, 2.3.1.41). Catalysed by 3-oxoacyl-[acyl-carrier-protein] synthase I: fabB; 3-oxoacyl-[acyl-carrier-protein] synthase II: fabF, Avi_2033.
Step 7: 3-Ketopimeloyl-[acp] methyl ester <=> 3-Hydroxypimeloyl-[acp] methyl ester. 3-Ketopimeloyl-[acp] methyl ester + NADPH + H+ <=> 3-Hydroxypimeloyl-[acp] methyl ester + NADP+ (R10120, EC 1.1.1.100). Catalysed by 3-oxoacyl-[acyl-carrier protein] reductase: Avi_1391, fabG, Avi_5308, Avi_5877, Avi_5878.
Step 8: 3-Hydroxypimeloyl-[acp] methyl ester <=> Enoylpimeloyl-[acp] methyl ester. 3-Hydroxypimeloyl-[acp] methyl ester <=> Enoylpimeloyl-[acp] methyl ester + H2O (R10121, EC 4.2.1.59). Catalysed by 3-hydroxyacyl-[acyl-carrier-protein] dehydratase: Avi_2030, fabZ.
Step 9: Enoylpimeloyl-[acp] methyl ester <=> Pimeloyl-[acyl-carrier protein] methyl ester. Enoylpimeloyl-[acp] methyl ester + NADPH + H+ <=> Pimeloyl-[acyl-carrier protein] methyl ester + NADP+ (R10122, EC 1.3.1.10). Catalysed by enoyl-[acyl-carrier protein] reductase I: fabI.
Step 10: Pimeloyl-[acyl-carrier protein] methyl ester <=> Pimeloyl-[acyl-carrier protein]. Reaction R09725. No gene is listed for this step.

[Reaction sequence 65 (genes listed for only part of it)]
Step 1: L-Lysine <=> 5-Aminopentanamide. Reaction R00449. No gene is listed for this step.
Step 2: 5-Aminopentanamide <=> 5-Aminopentanoate. Reaction R02273. No gene is listed for this step.
Step 3: 5-Aminopentanoate <=> 5-Oxopentanoate. 5-Aminopentanoate + 2-Oxoglutarate <=> 5-Oxopentanoate + L-Glutamate (R02274, EC 2.6.1.48). Catalysed by 4-aminobutyrate aminotransferase / (S)-3-amino-2-methylpropionate transaminase / 5-aminovalerate transaminase: Avi_5524.
Step 4: 5-Oxopentanoate <=> Glutarate. 5-Oxopentanoate + NAD+ + H2O <=> Glutarate + NADH + H+ (R02401, EC 1.2.1.20). Catalysed by succinate-semialdehyde dehydrogenase / glutarate-semialdehyde dehydrogenase: attK2 (Avi_5862), attK (Avi_6093), attK (Avi_8160), attK (Avi_9222).
Step 5: Glutarate + 2-Oxoglutarate <=> (S)-2-Hydroxyglutarate + Succinate. Reaction R12216. No gene is listed for this step.
Step 6: (S)-2-Hydroxyglutarate <=> 2-Oxoglutarate. Reaction R12217. No gene is listed for this step.
Step 7: From the product of step 4: Glutarate <=> Glutaryl-CoA. Glutarate + Succinyl-CoA <=> Glutaryl-CoA + Succinate (R13035, EC 2.8.3.-). Catalysed by glutaryl-CoA transferase: caiB (Avi_5909).
Step 8: Glutaryl-CoA <=> Crotonoyl-CoA. Glutaryl-CoA + Electron-transferring flavoprotein <=> Crotonoyl-CoA + Reduced electron-transferring flavoprotein + CO2 (R02488, EC 1.3.8.6). Catalysed by glutaryl-CoA dehydrogenase: gcdH (Avi_5908).
Step 9: Crotonoyl-CoA <=> (S)-3-Hydroxybutanoyl-CoA. Reaction R03026 (fadB), as in step 26 of reaction sequence 54.
Step 10: (S)-3-Hydroxybutanoyl-CoA <=> Acetoacetyl-CoA. Reaction R01975 (fadB), as in step 27 of reaction sequence 54.
Step 11: Acetoacetyl-CoA <=> Acetyl-CoA. Reaction R00238 (Avi_0598, phbA, Avi_7411), as in step 28 of reaction sequence 54.

[Reaction sequence 66]
Step 1: L-Glutamine <=> Carbamoyl phosphate. 2 ATP + L-Glutamine + HCO3- + H2O <=> 2 ADP + Orthophosphate + L-Glutamate + Carbamoyl phosphate (R00575, EC 6.3.5.5). Catalysed by carbamoyl-phosphate synthase large subunit: carB (Avi_3122); carbamoyl-phosphate synthase small subunit: carA (Avi_3111).
Step 2: Carbamoyl phosphate <=> N-Carbamoyl-L-aspartate. Carbamoyl phosphate + L-Aspartate <=> Orthophosphate + N-Carbamoyl-L-aspartate (R01397, EC 2.1.3.2). Catalysed by aspartate carbamoyltransferase catalytic subunit: pyrB (Avi_1762).
Step 3: N-Carbamoyl-L-aspartate <=> (S)-Dihydroorotate. (S)-Dihydroorotate + H2O <=> N-Carbamoyl-L-aspartate (R01993, EC 3.5.2.3). Catalysed by dihydroorotase: pyrC (Avi_0524), pyrC (Avi_1761), Avi_5090.
Step 4: (S)-Dihydroorotate <=> Orotate. (S)-Dihydroorotate + Quinone <=> Orotate + Hydroquinone (R01868, EC 1.3.5.2). Catalysed by dihydroorotate dehydrogenase: pyrD (Avi_0586).
Step 5: Orotate + 5-Phospho-alpha-D-ribose 1-diphosphate <=> Orotidine 5'-phosphate. Orotidine 5'-phosphate + Diphosphate <=> Orotate + 5-Phospho-alpha-D-ribose 1-diphosphate (R01870, EC 2.4.2.10). Catalysed by orotate phosphoribosyltransferase: pyrE (Avi_0528), Avi_1199.
Step 6: Orotidine 5'-phosphate <=> UMP. Orotidine 5'-phosphate <=> UMP + CO2 (R00965, EC 4.1.1.23). Catalysed by orotidine-5'-phosphate decarboxylase: pyrF (Avi_0347), Avi_1801.

[Reaction sequence 67 (genes listed for only part of it)]
Step 1: L-Leucine <=> 4-Methyl-2-oxopentanoate. L-Leucine + 2-Oxoglutarate <=> 4-Methyl-2-oxopentanoate + L-Glutamate (R01090, EC 2.6.1.42). Catalysed by branched-chain amino acid aminotransferase: ilvE, Avi_1393.
Step 2: 4-Methyl-2-oxopentanoate + Enzyme N6-(lipoyl)lysine => [Dihydrolipoyllysine-residue (2-methylpropanoyl)transferase] S-(3-methylbutanoyl)dihydrolipoyllysine. Reaction R07601 then R07602. No gene is listed for this step.
Step 3: [Dihydrolipoyllysine-residue (2-methylpropanoyl)transferase] S-(3-methylbutanoyl)dihydrolipoyllysine <=> 3-Methylbutanoyl-CoA + Enzyme N6-(dihydrolipoyl)lysine. Reaction R04097. No gene is listed for this step.
Step 4: Enzyme N6-(dihydrolipoyl)lysine <=> Enzyme N6-(lipoyl)lysine. Reaction R07618 (lpdA), as in step 6 of reaction sequence 2.
Step 5: From the product of step 3: 3-Methylbutanoyl-CoA <=> 3-Methylcrotonyl-CoA. 3-Methylbutanoyl-CoA + FAD <=> 3-Methylcrotonyl-CoA + FADH2 (R04095, EC 1.3.8.7). Catalysed by acyl-CoA dehydrogenase: acd.
Step 6: 3-Methylcrotonyl-CoA <=> 3-Methylglutaconyl-CoA. ATP + 3-Methylcrotonyl-CoA + HCO3- <=> ADP + Orthophosphate + 3-Methylglutaconyl-CoA (R04138, EC 6.4.1.4). Catalysed by 3-methylcrotonyl-CoA carboxylase alpha subunit: accC (Avi_7691); 3-methylcrotonyl-CoA carboxylase beta subunit: mccB (Avi_7689).
Step 7: 3-Methylglutaconyl-CoA <=> (S)-3-Hydroxy-3-methylglutaryl-CoA. (S)-3-Hydroxy-3-methylglutaryl-CoA <=> 3-Methylglutaconyl-CoA + H2O (R02085, EC 4.2.1.18). Catalysed by methylglutaconyl-CoA hydratase: Avi_7690.
Step 8: (S)-3-Hydroxy-3-methylglutaryl-CoA <=> Acetoacetate. (S)-3-Hydroxy-3-methylglutaryl-CoA <=> Acetyl-CoA + Acetoacetate (R01360, EC 4.1.3.4). Catalysed by hydroxymethylglutaryl-CoA lyase: hmgL (Avi_7692).

[Reaction sequence 68 (genes listed for only part of it)]
Step 1: Chorismate <=> 4-Hydroxybenzoate. Reaction R01302. No gene is listed for this step.
Step 2: 4-Hydroxybenzoate + all-trans-Polyprenyl diphosphate <=> 4-Hydroxy-3-polyprenylbenzoate. all-trans-Polyprenyl diphosphate + 4-Hydroxybenzoate <=> 4-Hydroxy-3-polyprenylbenzoate + Diphosphate (R05000, EC 2.5.1.39). Catalysed by 4-hydroxybenzoate polyprenyltransferase: ubiA (Avi_0965).
Step 3: 4-Hydroxy-3-polyprenylbenzoate <=> 2-Polyprenylphenol. 2-Polyprenylphenol + CO2 <=> 4-Hydroxy-3-polyprenylbenzoate (R04985, EC 4.1.1.98). Catalysed by flavin prenyltransferase: Avi_7528.
Step 4: 2-Polyprenylphenol <=> 2-Polyprenyl-6-hydroxyphenol. Reaction R08768. No gene is listed for this step.
Step 5: 2-Polyprenyl-6-hydroxyphenol <=> 2-Polyprenyl-6-methoxyphenol. 2-Polyprenyl-6-hydroxyphenol + S-Adenosyl-L-methionine <=> 2-Polyprenyl-6-methoxyphenol + S-Adenosyl-L-homocysteine (R08769, EC 2.1.1.222). Catalysed by 2-polyprenyl-6-hydroxyphenyl methylase / 3-demethylubiquinone-9 3-methyltransferase: ubiG (Avi_3965).
Step 6: 2-Polyprenyl-6-methoxyphenol <=> 2-Methoxy-6-all-trans-polyprenyl-1,4-benzoquinol. 2-Polyprenyl-6-methoxyphenol + Oxygen <=> 2-Methoxy-6-all-trans-polyprenyl-1,4-benzoquinol + H2O (R12658, EC 1.14.13.-). Catalysed by 2-octaprenyl-6-methoxyphenol hydroxylase: ubiH (Avi_2163), Avi_4242.
Step 7: 2-Methoxy-6-all-trans-polyprenyl-1,4-benzoquinol <=> 5-Methoxy-2-methyl-3-(all-trans-polyprenyl)benzene-1,4-diol. S-Adenosyl-L-methionine + 2-Methoxy-6-all-trans-polyprenyl-1,4-benzoquinol <=> S-Adenosyl-L-homocysteine + 5-Methoxy-2-methyl-3-(all-trans-polyprenyl)benzene-1,4-diol (R09737, EC 2.1.1.201). Catalysed by demethylmenaquinone methyltransferase / 2-methoxy-6-polyprenyl-1,4-benzoquinol methylase: ubiE (Avi_0388).
Step 8: 5-Methoxy-2-methyl-3-(all-trans-polyprenyl)benzene-1,4-diol <=> 3-Demethylubiquinol. Reaction R12067. No gene is listed for this step.
Step 9: 3-Demethylubiquinol <=> Ubiquinol. S-Adenosyl-L-methionine + 3-Demethylubiquinol <=> S-Adenosyl-L-homocysteine + Ubiquinol (R12657, EC 2.1.1.64). Catalysed by 2-polyprenyl-6-hydroxyphenyl methylase / 3-demethylubiquinone-9 3-methyltransferase: ubiG.

[Reaction sequence 69 (genes listed for only part of it)]
Step 1: Oxaloacetate + Propanoyl-CoA <=> 2-Methylcitrate. Reaction R00931. No gene is listed for this step.
Step 2: 2-Methylcitrate <=> 2-Methyl-trans-aconitate. Reaction R11263. No gene is listed for this step.
Step 3: 2-Methyl-trans-aconitate <=> (Z)-But-2-ene-1,2,3-tricarboxylate. Reaction R11264. No gene is listed for this step.
Step 4: (Z)-But-2-ene-1,2,3-tricarboxylate <=> (2S,3R)-3-Hydroxybutane-1,2,3-tricarboxylate. (2S,3R)-3-Hydroxybutane-1,2,3-tricarboxylate <=> (Z)-But-2-ene-1,2,3-tricarboxylate + H2O (R04425, EC 4.2.1.99). Catalysed by aconitate hydratase A / 2-methylisocitrate dehydratase: acnA.
Step 5: (2S,3R)-3-Hydroxybutane-1,2,3-tricarboxylate <=> Succinate. (2S,3R)-3-Hydroxybutane-1,2,3-tricarboxylate <=> Pyruvate + Succinate (R00409, EC 4.1.3.30). Catalysed by isocitrate/methylisocitrate lyase: aceA; methylisocitrate lyase: Avi_7515.
Step 6: Succinate <=> Fumarate. Reaction R02164 (sdhA, sdhB, sdhC, sdhD), as in step 8 of reaction sequence 2.
Step 7: Fumarate <=> (S)-Malate. Reaction R01082 (Avi_2076, fumC), as in step 9 of reaction sequence 2.
Step 8: (S)-Malate <=> Oxaloacetate. Reaction R00342 (mdh), as in step 10 of reaction sequence 2. Alternatively: Reaction R00361 (mqo), as in step 10 of reaction sequence 2.

[Reaction sequence 70 (genes listed for only part of it)]
Step 1: D-Erythrose 4-phosphate <=> 4-Phospho-D-erythronate. Reaction R01825. No gene is listed for this step.
Step 2: 4-Phospho-D-erythronate <=> 2-Oxo-3-hydroxy-4-phosphobutanoate. Reaction R04210. No gene is listed for this step.
Step 3: 2-Oxo-3-hydroxy-4-phosphobutanoate <=> O-Phospho-4-hydroxy-L-threonine. O-Phospho-4-hydroxy-L-threonine + 2-Oxoglutarate <=> 2-Oxo-3-hydroxy-4-phosphobutanoate + L-Glutamate (R05085, EC 2.6.1.52). Catalysed by phosphoserine aminotransferase: serC.
Step 4: O-Phospho-4-hydroxy-L-threonine <=> 2-Amino-3-oxo-4-phosphonooxybutyrate. O-Phospho-4-hydroxy-L-threonine + NAD+ <=> 2-Amino-3-oxo-4-phosphonooxybutyrate + NADH + H+ (R05681, EC 1.1.1.262). Catalysed by 4-hydroxythreonine-4-phosphate dehydrogenase: pdxA (Avi_1538).
Step 5: 2-Amino-3-oxo-4-phosphonooxybutyrate <=> 3-Amino-2-oxopropyl phosphate. 2-Amino-3-oxo-4-phosphonooxybutyrate <=> 3-Amino-2-oxopropyl phosphate + CO2 (R07406, EC 1.1.1.262). Catalysed by 4-hydroxythreonine-4-phosphate dehydrogenase: pdxA.
Step 6: 3-Amino-2-oxopropyl phosphate <=> Pyridoxine phosphate. 3-Amino-2-oxopropyl phosphate + 1-Deoxy-D-xylulose 5-phosphate <=> Pyridoxine phosphate + Orthophosphate + 2 H2O (R05838, EC 2.6.99.2). Catalysed by pyridoxine 5-phosphate synthase: pdxJ (Avi_2794).
Step 7: Pyridoxine phosphate <=> Pyridoxal phosphate. Pyridoxine phosphate + Oxygen <=> Hydrogen peroxide + Pyridoxal phosphate (R00278, EC 1.4.3.5). Catalysed by pyridoxamine 5'-phosphate oxidase: pdxH (Avi_1026).

[Reaction sequence 71 (genes listed for only part of it)]
Step 1: Sulfur-carrier protein <=> Adenylyl-[sulfur-carrier protein]. Reaction R07459. No gene is listed for this step.
Step 2: Adenylyl-[sulfur-carrier protein] <=> Thiocarboxy-[sulfur-carrier protein]. Reaction R07461. No gene is listed for this step.
Step 3: New starting compound: Glycine <=> Iminoglycine. Glycine + Oxygen <=> Iminoglycine + Hydrogen peroxide (R07463, EC 1.4.3.19). Catalysed by glycine oxidase: Avi_3358, thiO (Avi_5918).

This pathway is Metabolic pathways - Allorhizobium ampelinum.
KEGG pathway avi01100
